# Cardiolipin Biosynthesis CL(11:0/13:0/i-13:0/a-17:0) (PW185466)

Organism: Homo sapiens
Category: Metabolic

## Summary
Cardiolipin (CL) is an important component of the inner mitochondrial membrane where it constitutes about 20% of the total lipid composition. It is essential for the optimal function of numerous enzymes that are involved in mitochondrial energy metabolism (Wikipedia). Cardiolipin biosynthesis occurs mainly in the mitochondria, but there also exists an alternative synthesis route for CDP-diacylglycerol that takes place in the endoplasmic reticulum. This second route may supplement this pathway. All membrane-localized enzymes are coloured dark green in the image. First, dihydroxyacetone phosphate (or glycerone phosphate) from glycolysis is used by the cytosolic enzyme glycerol-3-phosphate dehydrogenase [NAD(+)] to synthesize sn-glycerol 3-phosphate. Second, the mitochondrial outer membrane enzyme glycerol-3-phosphate acyltransferase esterifies an acyl-group to the sn-1 position of sn-glycerol 3-phosphate to form 1-acyl-sn-glycerol 3-phosphate (lysophosphatidic acid or LPA). Third, the enzyme 1-acyl-sn-glycerol-3-phosphate acyltransferase converts LPA into phosphatidic acid (PA or 1,2-diacyl-sn-glycerol 3-phosphate) by esterifying an acyl-group to the sn-2 position of the glycerol backbone. PA is then transferred to the inner mitochondrial membrane to continue cardiolipin synthesis. Fourth, magnesium-dependent phosphatidate cytidylyltransferase catalyzes the conversion of PA into CDP-diacylglycerol. Fifth, CDP-diacylglycerol--glycerol-3-phosphate 3-phosphatidyltransferase synthesizes phosphatidylglycerophosphate (PGP). Sixth, phosphatidylglycerophosphatase and protein-tyrosine phosphatase dephosphorylates PGP to form phosphatidylglycerol (PG). Last, cardiolipin synthase catalyzes the synthesis of cardiolipin by transferring a phosphatidyl group from a second CDP-diacylglycerol to PG. It requires a divalent metal cation cofactor.

## Reactions among these elements
1. Dihydroxyacetone phosphate + NADH => Glycerol 3-phosphate + NAD; catalysed by Glycerol-3-phosphate dehydrogenase [NAD(+)], cytoplasmic (GPD1)

## Proteins
Glycerol-3-phosphate dehydrogenase [NAD(+)], cytoplasmic (GPD1, P21695); 1-Acyl-sn-glycerol-3-phosphate acyltransferase epsilon (AGPAT5, Q9NUQ2); Phosphatidate cytidylyltransferase 2 (CDS2, O95674); CDP-diacylglycerol--glycerol-3-phosphate 3-phosphatidyltransferase, mitochondrial (PGS1, Q32NB8); Phosphatidylglycerophosphatase and protein-tyrosine phosphatase 1 (PTPMT1, Q8WUK0); Cardiolipin synthase (CRLS1, Q9UJA2); Glycerol-3-phosphate acyltransferase

## Genes in the diagram
GPAM

## Metabolites
CDP-DG(i-13:0/a-17:0); Coenzyme A; Cytidine monophosphate; Cytidine triphosphate; Dihydroxyacetone phosphate; Glycerol 3-phosphate; Hydrogen Ion; NAD; NADH; PG(16:0/16:0); Phosphate; Pyrophosphate; Tridecanoyl-CoA; Undecanoyl-CoA; Water

## References
PMID 16678169, PMID 21173190, PMID 22409430, PMID 18238778